One subsystem of 638849.22 (emmamglass/ProbioticsAndWomensHealth), a genome-scale metabolic model of Pyramidobacter piscolens: 12 reactions and 19 genes.
The model file names no subsystems; reactions are grouped by the subsystem or pathway that their identifiers have in BiGG, VMH, KEGG or MetaCyc, so a group may be only a fragment of its pathway.
Gene identifiers with a prefix, such as tba:TERMP_01282, appear to be sequence matches in KEGG and can belong to other species.

- L-Tyrosine + 2-Oxoglutarate ⇌ p-hydroxyphenylpyruvate + L-Glutamate in the cytosol. Tyrosine Transaminase (EC 2.6.1.1, 2.6.1.5, 2.6.1.57), encoded by tba:TERMP_01282 or aco:Amico_1183 or mdv:C5Q96_00430 or sbr:SY1_20750 or pfac:PFJ30894_01276 or dte:Dester_1115 or tar:TALC_00175 or cls:CXIVA_19770 or meg:DKB62_07130 or rsq:Rsph17025_0412 or thef:E1B22_05355.
- 2-Polyprenyl-6-methoxy-1,4-benzoquinone + S-Adenosyl-L-methionine ⇌ 2-Polyprenyl-3-methyl-6-methoxy-1,4-benzoquinone + S-Adenosyl-homocysteine + H+ in the cytosol. R08774 (EC 2.1.1.201), encoded by sng:SNE_A15350 or lpg:BB562_02100 or pbor:BSF38_04656.
- 2dmmq7 + S-Adenosyl-L-methionine ⇌ mql7 + S-Adenosyl-homocysteine + H+ in the cytosol. S-Adenosyl-L-Methione:Demethylmenaquinone Methyltransferase (EC 2.1.1.163), encoded by sng:SNE_A15350 or lpg:BB562_02100 or pbor:BSF38_04656.
- Demethylmenaquinol + S-Adenosyl-L-methionine ⇌ Menaquinol + S-Adenosyl-homocysteine + H+ in the cytosol. S-adenosyl-L-methione:demethylmenaquinol methyltransferase (EC 2.1.1.163), encoded by sng:SNE_A15350 or lpg:BB562_02100 or pbor:BSF38_04656.
- 2-Octaprenyl-3-methyl-5-hydroxy-6-methoxy-1,4-benzoquinone + S-Adenosyl-L-methionine ⇌ Ubiquinone-8 + S-Adenosyl-homocysteine + 3 H+ in the cytosol. R05614 (EC 2.1.1.64), encoded by xbc:ELE36_12445 or ped:ING2D1G_0331.
- 2-Octaprenyl-6-hydroxyphenol + S-Adenosyl-L-methionine ⇌ 2-Octaprenyl-6-methoxyphenol + S-Adenosyl-homocysteine + H+ in the cytosol. S-Adenosyl-L-Methionine:3-(All-Trans-Octaprenyl)Benzene-1,2-Diol 2-O-Methyltransferase (EC 2.1.1.222), encoded by xbc:ELE36_12445 or ped:ING2D1G_0331.
- 3-Polyprenylcatechol + S-Adenosyl-L-methionine ⇌ 2-Polyprenyl-6-methoxyphenol + S-Adenosyl-homocysteine + H+ in the cytosol. S-Adenosyl-L-Methionine:3-Polyprenylcatechol 1-O-Methyltransferase; (EC 2.1.1.-, 2.1.1.222), encoded by xbc:ELE36_12445 or ped:ING2D1G_0331.
- 2-Polyprenyl-3-methyl-5-hydroxy-6-methoxy-1,4-benzoquinone + S-Adenosyl-L-methionine ⇌ S-Adenosyl-homocysteine + Q in the cytosol. R08781 (EC 2.1.1.114, 2.1.1.64), encoded by xbc:ELE36_12445 or ped:ING2D1G_0331.
- NADH + H+ + mql7 ⇌ NAD + Menaquinol in the cytosol. Nadh:Menaquinone Oxidoreductase (EC 1.6.5.2), encoded by fki:FK004_05220 or brd:JL11_12230.
- 2-Octaprenyl-6-methoxy-1,4-benzoquinone + S-Adenosyl-L-methionine → 2-Octaprenyl-3-methyl-6-methoxy-1,4-benzoquinone + S-Adenosyl-homocysteine + H+ in the cytosol. rxn03397_c (EC 2.1.1.201), encoded by sng:SNE_A15350 or lpg:BB562_02100 or pbor:BSF38_04656.
- Demethylphylloquinone + S-Adenosyl-L-methionine → Vitamin K1 + S-Adenosyl-homocysteine + H+ in the cytosol. rxn04674 (EC 2.1.1.163), encoded by sng:SNE_A15350 or lpg:BB562_02100 or pbor:BSF38_04656.
- 4-Hydroxybenzoyl-CoA + H2O → 4-Hydroxybenzoate + CoA + H+ in the cytosol. 4-Hydroxybenzoyl-CoA hydrolase (EC 3.1.2.23), encoded by bcu:BCAH820_3039.

Genes: tba:TERMP_01282, aco:Amico_1183, mdv:C5Q96_00430, sbr:SY1_20750, pfac:PFJ30894_01276, dte:Dester_1115, tar:TALC_00175, cls:CXIVA_19770, meg:DKB62_07130, rsq:Rsph17025_0412, thef:E1B22_05355, sng:SNE_A15350, lpg:BB562_02100, pbor:BSF38_04656, xbc:ELE36_12445, ped:ING2D1G_0331, fki:FK004_05220, brd:JL11_12230, bcu:BCAH820_3039

Subsystem: Ubiquinone and other terpenoid-quinone biosynthesis